One subsystem of EMBL GEMs Lactobacillus plantarum WCFS1, a genome-scale metabolic model of Lactobacillus plantarum WCFS1: 51 reactions and 9 genes.
The model file names no subsystems; reactions are grouped by the subsystem or pathway that their identifiers have in BiGG, VMH, KEGG or MetaCyc, so a group may be only a fragment of its pathway.

1. 2-acyl-glycerophospho-ethanolamine acyltransferase (n-C14:1)
   2-Acyl-sn-glycero-3-phosphoethanolamine (n-C14:1) + ATP + Tetradecenoate (n-C14:1) -> AMP + Phosphatidylethanolamine (ditetradec-7-enoyl, n-C14:1) + Diphosphate  (cytosol)

2. 2-acyl-glycerophospho-ethanolamine acyltransferase (n-C16:0), EC 2.3.1.40
   2-Acyl-sn-glycero-3-phosphoethanolamine (n-C16:0) + ATP + Hexadecanoate (n-C16:0) -> AMP + Phosphatidylethanolamine (dihexadecanoyl, n-C16:0) + Diphosphate  (cytosol)

3. Diacylglycerol kinase (n-C12:0)
   1,2-Diacyl-sn-glycerol (didodecanoyl, n-C12:0) + ATP -> ADP + H+ + 1,2-didodecanoyl-sn-glycerol 3-phosphate  (cytosol)
   Genes: YP_004889054.1

4. CDP-diacylglycerol synthetase (n-C12:0), EC 2.7.7.41
   CTP + H+ + 1,2-didodecanoyl-sn-glycerol 3-phosphate -> CDP-1,2-didodecanoylglycerol + Diphosphate  (cytosol)
   Genes: YP_004889242.1

5. Phosphatidylserine syntase (n-C12:0), EC 2.7.8.8
   CDP-1,2-didodecanoylglycerol + L-Serine -> CMP + H+ + Phosphatidylserine (didodecanoyl, n-C12:0)  (cytosol)

6. Phosphatidylserine decarboxylase (n-C12:0), EC 4.1.1.65
   H+ + Phosphatidylserine (didodecanoyl, n-C12:0) -> CO2 + Phosphatidylethanolamine (didodecanoyl, n-C12:0)  (cytosol)

7. Diacylglycerol kinase (n-C14:0)
   1,2-Diacyl-sn-glycerol (ditetradecanoyl, n-C14:0) + ATP -> ADP + H+ + 1,2-ditetradecanoyl-sn-glycerol 3-phosphate  (cytosol)
   Genes: YP_004889054.1

8. CDP-diacylglycerol synthetase (n-C14:0), EC 2.7.7.41
   CTP + H+ + 1,2-ditetradecanoyl-sn-glycerol 3-phosphate -> CDP-1,2-ditetradecanoylglycerol + Diphosphate  (cytosol)
   Genes: YP_004889242.1

9. Phosphatidylglycerol synthase (n-C14:0)
   CDP-1,2-ditetradecanoylglycerol + Glycerol 3-phosphate -> CMP + H+ + Phosphatidylglycerophosphate (ditetradecanoyl, n-C14:0)  (cytosol)

10. Phosphatidylserine syntase (n-C14:0)
   CDP-1,2-ditetradecanoylglycerol + L-Serine -> CMP + H+ + Phosphatidylserine (ditetradecanoyl, n-C14:0)  (cytosol)

11. Phosphatidylserine decarboxylase (n-C14:0)
   H+ + Phosphatidylserine (ditetradecanoyl, n-C14:0) -> CO2 + Phosphatidylethanolamine (ditetradecanoyl, n-C14:0)  (cytosol)

12. Diacylglycerol kinase (n-C16:0), EC 2.7.1.107
   1,2-Diacyl-sn-glycerol (dihexadecanoyl, n-C16:0) + ATP -> ADP + H+ + 1,2-dihexadecanoyl-sn-glycerol 3-phosphate  (cytosol)
   Genes: YP_004889054.1

13. CDP-diacylglycerol synthetase (n-C16:0), EC 2.7.7.41
   CTP + H+ + 1,2-dihexadecanoyl-sn-glycerol 3-phosphate -> CDP-1,2-dihexadecanoylglycerol + Diphosphate  (cytosol)
   Genes: YP_004889242.1

14. CDPPT160
   CDP-1,2-dihexadecanoylglycerol + Myo-Inositol -> CMP + H+ + Phosphatidyl 1D myo inositol  (cytosol)

15. Diacylglycerol kinase (n-C18:1)
   1,2-Diacyl-sn-glycerol (dioctadec-11-enoyl, n-C18:1) + ATP -> ADP + H+ + 1,2-dioctadec-11-enoyl-sn-glycerol 3-phosphate  (cytosol)
   Genes: YP_004889054.1

16. CDP-diacylglycerol synthetase (n-C18:1), EC 2.7.7.41
   CTP + H+ + 1,2-dioctadec-11-enoyl-sn-glycerol 3-phosphate -> CDP-1,2-dioctadec-11-enoylglycerol + Diphosphate  (cytosol)
   Genes: YP_004889242.1

17. Phosphatidylserine syntase (n-C18:1), EC 2.7.8.8
   CDP-1,2-dioctadec-11-enoylglycerol + L-Serine -> CMP + H+ + Phosphatidylserine (dioctadec-11-enoyl, n-C18:1)  (cytosol)

18. Phosphatidylserine decarboxylase (n-C18:1), EC 4.1.1.65
   H+ + Phosphatidylserine (dioctadec-11-enoyl, n-C18:1) -> CO2 + Phosphatidylethanolamine (dioctadec-11-enoyl, n-C18:1)  (cytosol)

19. Lysophospholipase L2 (2-acylglycerophosphoethanolamine, n-C12:0)
   2-Acyl-sn-glycero-3-phosphoethanolamine (n-C12:0) + H2O -> Dodecanoate (n-C12:0) + Sn-Glycero-3-phosphoethanolamine + H+  (cytosol)

20. Glycerophosphodiester phosphodiesterase (Glycerophosphoethanolamine), EC 3.1.4.46
   Sn-Glycero-3-phosphoethanolamine + H2O -> Ethanolamine + Glycerol 3-phosphate + H+  (cytosol)
   Genes: YP_004889202.1 or YP_004889409.1 or YP_004890246.1

21. Glycerol-3-phosphate acyltransferase (C12:0), EC 2.3.1.15
   Dodecanoyl-ACP (n-C12:0ACP) + Glycerol 3-phosphate -> 1-dodecanoyl-sn-glycerol 3-phosphate + Acyl carrier protein  (cytosol)
   Genes: YP_004889454.1

22. 1-tetradecanoyl-sn-glycerol 3-phosphate O-acyltransferase (n-C12:0), EC 2.3.1.51
   1-dodecanoyl-sn-glycerol 3-phosphate + Dodecanoyl-ACP (n-C12:0ACP) -> Acyl carrier protein + 1,2-didodecanoyl-sn-glycerol 3-phosphate  (cytosol)

23. Glycerol-3-phosphate acyltransferase (C14:0), EC 2.3.1.15
   Glycerol 3-phosphate + Myristoyl-ACP (n-C14:0ACP) -> 1-tetradecanoyl-sn-glycerol 3-phosphate + Acyl carrier protein  (cytosol)
   Genes: YP_004889454.1

24. 1-tetradecanoyl-sn-glycerol 3-phosphate O-acyltransferase (n-C14:0), EC 2.3.1.51
   1-tetradecanoyl-sn-glycerol 3-phosphate + Myristoyl-ACP (n-C14:0ACP) -> Acyl carrier protein + 1,2-ditetradecanoyl-sn-glycerol 3-phosphate  (cytosol)

25. Glycerol-3-phosphate acyltransferase (C18:0), EC 2.3.1.15
   Glycerol 3-phosphate + Octadecanoyl-ACP (n-C18:0ACP) -> 1-octadecanoyl-sn-glycerol 3-phosphate + Acyl carrier protein  (cytosol)
   Genes: YP_004889454.1

26. 1-octadecanoyl-sn-glycerol 3-phosphate O-acyltransferase (n-C18:0), EC 2.3.1.51
   1-octadecanoyl-sn-glycerol 3-phosphate + Octadecanoyl-ACP (n-C18:0ACP) -> Acyl carrier protein + 1,2-dioctadecanoyl-sn-glycerol 3-phosphate  (cytosol)

27. CDP-diacylglycerol synthetase (n-C18:0), EC 2.7.7.41
   CTP + H+ + 1,2-dioctadecanoyl-sn-glycerol 3-phosphate -> CDP-1,2-dioctadecanoylglycerol + Diphosphate  (cytosol)
   Genes: YP_004889242.1

28. Phosphatidylserine syntase (n-C18:0), EC 2.7.8.8
   CDP-1,2-dioctadecanoylglycerol + L-Serine -> CMP + H+ + Phosphatidylserine (dioctadecanoyl, n-C18:0)  (cytosol)

29. Phosphatidylserine decarboxylase (n-C18:0), EC 4.1.1.65
   H+ + Phosphatidylserine (dioctadecanoyl, n-C18:0) -> CO2 + Phosphatidylethanolamine (dioctadecanoyl, n-C18:0)  (cytosol)

30. Glycerol-3-phosphate acyltransferase (C18:1), EC 2.3.1.15
   Glycerol 3-phosphate + Cis-octadec-11-enoyl-[acyl-carrier protein] (n-C18:1) -> 1-octadec-11-enoyl-sn-glycerol 3-phosphate + Acyl carrier protein  (cytosol)
   Genes: YP_004889454.1

31. 1-octadec-7-enoyl-sn-glycerol 3-phosphate O-acyltransferase (n-C18:1), EC 2.3.1.51
   1-octadec-11-enoyl-sn-glycerol 3-phosphate + Cis-octadec-11-enoyl-[acyl-carrier protein] (n-C18:1) -> Acyl carrier protein + 1,2-dioctadec-11-enoyl-sn-glycerol 3-phosphate  (cytosol)

32. Glycerol-3-phosphate dehydrogenase (NAD), EC 1.1.1.94
   Glycerol 3-phosphate + NAD+ <-> Dihydroxyacetone phosphate + H+ + NADH  (cytosol)
   Genes: YP_004888736.1

33. Glycerol 3 phosphate dehydrogenase  menaquinone 7
   Glycerol 3-phosphate + Menaquinone 7 -> Dihydroxyacetone phosphate + Menaquinol 7  (cytosol)
   Genes: YP_004888402.1

34. Lysophospholipase L2 (2-acylglycerophosphoethanolamine, n-C14:0)
   2-Acyl-sn-glycero-3-phosphoethanolamine (n-C14:0) + H2O -> Sn-Glycero-3-phosphoethanolamine + H+ + Tetradecanoate (n-C14:0)  (cytosol)

35. 2-acyl-glycerophospho-ethanolamine acyltransferase (n-C14:0)
   2-Acyl-sn-glycero-3-phosphoethanolamine (n-C14:0) + ATP + Tetradecanoate (n-C14:0) -> AMP + Phosphatidylethanolamine (ditetradecanoyl, n-C14:0) + Diphosphate  (cytosol)

36. Lysophospholipase L2 (2-acylglycerophosphoethanolamine, n-C18:0), EC 3.1.1.5
   2-Acyl-sn-glycero-3-phosphoethanolamine (n-C18:0) + H2O -> Sn-Glycero-3-phosphoethanolamine + H+ + Octadecanoate (n-C18:0)  (cytosol)
   Genes: YP_004890534.1

37. Lysophospholipase L2 (2-acylglycerophosphoethanolamine, n-C18:1)
   2-Acyl-sn-glycero-3-phosphoethanolamine (n-C18:1) + H2O -> Sn-Glycero-3-phosphoethanolamine + H+ + Octadecenoate (n-C18:1)  (cytosol)

38. Lysophospholipase L2 (2-acylglycerophosphoglycerol, n-C14:0)
   2-Acyl-sn-glycero-3-phosphoglycerol (n-C14:0) + H2O -> Glycerophosphoglycerol + H+ + Tetradecanoate (n-C14:0)  (cytosol)

39. Glycerophosphodiester phosphodiesterase (Glycerophosphoglycerol), EC 3.1.4.46
   Glycerophosphoglycerol + H2O -> Glycerol + Glycerol 3-phosphate + H+  (cytosol)
   Genes: YP_004889202.1 or YP_004889409.1 or YP_004890246.1

40. Phosphatidate phosphatase (periplasmic, n-C12:0)
   H2O + 1,2-didodecanoyl-sn-glycerol 3-phosphate -> 1,2-Diacyl-sn-glycerol (didodecanoyl, n-C12:0) + Phosphate  (periplasm)

41. Phosphatidate phosphatase (periplasmic, n-C14:0)
   H2O + 1,2-ditetradecanoyl-sn-glycerol 3-phosphate -> 1,2-Diacyl-sn-glycerol (ditetradecanoyl, n-C14:0) + Phosphate  (periplasm)

42. Phosphatidate phosphatase (periplasmic, n-C18:1)
   H2O + 1,2-dioctadec-11-enoyl-sn-glycerol 3-phosphate -> 1,2-Diacyl-sn-glycerol (dioctadec-11-enoyl, n-C18:1) + Phosphate  (periplasm)

43. Phosphatidylglycerol phosphate phosphatase (periplasm, n-C14:0)
   H2O + Phosphatidylglycerophosphate (ditetradecanoyl, n-C14:0) -> Phosphatidylglycerol (ditetradecanoyl, n-C14:0) + Phosphate  (periplasm)

44. Phospholipase A1 (phosphatidylglycerol, n-C14:0) (periplasm)
   H2O + Phosphatidylglycerol (ditetradecanoyl, n-C14:0) -> 2-Acyl-sn-glycero-3-phosphoglycerol (n-C14:0) + H+ + Tetradecanoate (n-C14:0)  (periplasm)

45. Phospholipase A1 (phosphatidylethanolamine, n-C12:0) (periplasm)
   H2O + Phosphatidylethanolamine (didodecanoyl, n-C12:0) -> 2-Acyl-sn-glycero-3-phosphoethanolamine (n-C12:0) + Dodecanoate (n-C12:0) + H+  (periplasm)

46. Phospholipase A1 (phosphatidylethanolamine, n-C14:0) (periplasm)
   H2O + Phosphatidylethanolamine (ditetradecanoyl, n-C14:0) -> 2-Acyl-sn-glycero-3-phosphoethanolamine (n-C14:0) + H+ + Tetradecanoate (n-C14:0)  (periplasm)

47. Phospholipase A1 (phosphatidylethanolamine, n-C14:1) (periplasm)
   H2O + Phosphatidylethanolamine (ditetradec-7-enoyl, n-C14:1) -> 2-Acyl-sn-glycero-3-phosphoethanolamine (n-C14:1) + H+ + Tetradecenoate (n-C14:1)  (periplasm)

48. Phospholipase A1 (phosphatidylethanolamine, n-C16:0) (periplasm), EC 3.1.1.32
   H2O + Phosphatidylethanolamine (dihexadecanoyl, n-C16:0) -> 2-Acyl-sn-glycero-3-phosphoethanolamine (n-C16:0) + H+ + Hexadecanoate (n-C16:0)  (periplasm)

49. Phospholipase A1 (phosphatidylethanolamine, n-C18:0) (periplasm), EC 3.1.1.32
   H2O + Phosphatidylethanolamine (dioctadecanoyl, n-C18:0) -> 2-Acyl-sn-glycero-3-phosphoethanolamine (n-C18:0) + H+ + Octadecanoate (n-C18:0)  (periplasm)

50. Phospholipase A1 (phosphatidylethanolamine, n-C18:1) (periplasm)
   H2O + Phosphatidylethanolamine (dioctadec-11-enoyl, n-C18:1) -> 2-Acyl-sn-glycero-3-phosphoethanolamine (n-C18:1) + H+ + Octadecenoate (n-C18:1)  (periplasm)

51. Sulfite reductase
   5 H+ + 3 NADH + Sulfite -> 3 H2O + Hydrogen sulfide + 3 NAD+  (cytosol)

Genes: YP_004889054.1, YP_004889242.1, YP_004889454.1, YP_004888736.1, YP_004888402.1, YP_004889202.1, YP_004889409.1, YP_004890246.1, YP_004890534.1

Subsystem: Glycerophospholipid metabolism